A KEGG organism pathway
Organism: Mycoplasmoides gallisepticum NC95_13295-2-2P (Prokaryotes > Bacteria > Mycoplasmatota > Mycoplasmoides)
Derived from the reference map by orthology, which does not show that the pathway is active here.

Reaction sequence 1 (genes listed for only part of it)
(1) UDP => dUDP. dUDP + Thioredoxin disulfide + H2O <=> Thioredoxin + UDP (R02018, EC 1.17.4.1). Catalysed by ribonucleoside-diphosphate reductase alpha chain: nrdA (HFMG95NCA_0330); ribonucleoside-diphosphate reductase beta chain: nrdF (HFMG95NCA_0342).
(2) dUDP <=> dUTP. Reaction R02331. No gene is listed for this step.
(3) dUTP => dUMP. dUTP + H2O <=> dUMP + Diphosphate (R02100, EC 3.6.1.23). Catalysed by dUTP diphosphatase: dut (HFMG95NCA_1693).
(4) dUMP => dTMP. dUMP + 5,10-Methylenetetrahydrofolate <=> Dihydrofolate + dTMP (R02101, EC 2.1.1.45). Catalysed by thymidylate synthase: thyA (HFMG95NCA_0346).
(5) dTMP => dTDP. ATP + dTMP <=> ADP + dTDP (R02094, EC 2.7.4.9). Catalysed by dTMP kinase: tmk (HFMG95NCA_5518).
(6) dTDP <=> dTTP. Reaction R02093. No gene is listed for this step.

Reaction sequence 2 (genes listed for only part of it)
(1) UMP <=> UDP. ATP + UMP <=> ADP + UDP (R00158, EC 2.7.4.22). Catalysed by uridylate kinase: pyrH (HFMG95NCA_0648).
(2) UDP <=> UTP. Reaction R00156. No gene is listed for this step.
(3) UTP => CTP. ATP + UTP + Ammonia <=> ADP + Orthophosphate + CTP (R00571, EC 6.3.4.2). Catalysed by CTP synthase: pyrG (HFMG95NCA_1493). Alternatively: ATP + UTP + L-Glutamine + H2O <=> ADP + Orthophosphate + CTP + L-Glutamate (R00573, EC 6.3.4.2). Catalysed by CTP synthase: pyrG.
(4) CTP <=> CDP. Reaction R00570. No gene is listed for this step.

Further reactions
Uracil => UMP. UMP + Diphosphate <=> Uracil + 5-Phospho-alpha-D-ribose 1-diphosphate (R00966, EC 2.4.2.9). Catalysed by uracil phosphoribosyltransferase: upp (HFMG95NCA_2270).
Uridine => UMP. ATP + Uridine <=> ADP + UMP (R00964, EC 2.7.1.48). Catalysed by uridine kinase: udk (HFMG95NCA_3379).
Uridine => UMP. UTP + Uridine <=> UDP + UMP (R00967). Catalysed by uridine kinase: udk.
Uridine => UMP. GTP + Uridine <=> GDP + UMP (R00968, EC 2.7.1.48). Catalysed by uridine kinase: udk.
Uridine => UMP. ITP + Uridine <=> IDP + UMP (R00970). Catalysed by uridine kinase: udk.
Uridine => UMP. dGTP + Uridine <=> dGDP + UMP (R01880). Catalysed by uridine kinase: udk.
Uridine => UMP. dTTP + Uridine <=> dTDP + UMP (R02097). Catalysed by uridine kinase: udk.
Uridine => UMP. dCTP + Uridine <=> dCDP + UMP (R02327). Catalysed by uridine kinase: udk.
Uridine => UMP. dUTP + Uridine <=> dUDP + UMP (R02332). Catalysed by uridine kinase: udk.
dUMP => dUDP. ATP + dUMP <=> ADP + dUDP (R02098, EC 2.7.4.9). Catalysed by dTMP kinase: tmk.
Deoxyuridine => dUMP. ATP + Deoxyuridine <=> ADP + dUMP (R02099, EC 2.7.1.21). Catalysed by thymidine kinase: tdk (HFMG95NCA_5046).
Deoxyuridine <=> Uracil. Deoxyuridine + Orthophosphate <=> Uracil + 2-Deoxy-D-ribose 1-phosphate (R02484, EC 2.4.2.4). Catalysed by thymidine phosphorylase: deoA (HFMG95NCA_4462).
Thymidine => dTMP. ATP + Thymidine <=> ADP + dTMP (R01567, EC 2.7.1.21). Catalysed by thymidine kinase: tdk.
Thymidine <=> Thymine + 2-Deoxy-D-ribose 1-phosphate. Thymidine + Orthophosphate <=> Thymine + 2-Deoxy-D-ribose 1-phosphate (R01570, EC 2.4.2.4). Catalysed by thymidine phosphorylase: deoA.
Cytidine => CMP. ATP + Cytidine <=> ADP + CMP (R00513, EC 2.7.1.48). Catalysed by uridine kinase: udk.
Cytidine => CMP. UTP + Cytidine <=> UDP + CMP (R00516). Catalysed by uridine kinase: udk.
CMP <=> CDP. ATP + CMP <=> ADP + CDP (R00512, EC 2.7.4.25). Catalysed by CMP/dCMP kinase: cmk (HFMG95NCA_1240).
CDP => dCDP. dCDP + Thioredoxin disulfide + H2O <=> Thioredoxin + CDP (R02024, EC 1.17.4.1). Catalysed by ribonucleoside-diphosphate reductase alpha chain: nrdA; ribonucleoside-diphosphate reductase beta chain: nrdF.
dCMP => dUMP. dCMP + H2O <=> dUMP + Ammonia (R01663, EC 3.5.4.12). Catalysed by dCMP deaminase: folA_cd (HFMG95NCA_0350).
dCMP <=> dCDP. ATP + dCMP <=> ADP + dCDP (R01665, EC 2.7.4.25). Catalysed by CMP/dCMP kinase: cmk.
Deoxycytidine => Deoxyuridine. Deoxycytidine + H2O <=> Deoxyuridine + Ammonia (R02485, EC 3.5.4.5). Catalysed by cytidine deaminase: cdd (HFMG95NCA_4452).
Cytidine => CMP. GTP + Cytidine <=> GDP + CMP (R00517, EC 2.7.1.48). Catalysed by uridine kinase: udk.
Cytidine => CMP. dATP + Cytidine <=> dADP + CMP (R01548). Catalysed by uridine kinase: udk.
Cytidine => Uridine. Cytidine + H2O <=> Uridine + Ammonia (R01878, EC 3.5.4.5). Catalysed by cytidine deaminase: cdd.
Cytidine => CMP. dGTP + Cytidine <=> dGDP + CMP (R02091). Catalysed by uridine kinase: udk.
Cytidine => CMP. dCTP + Cytidine <=> dCDP + CMP (R02371). Catalysed by uridine kinase: udk.
Cytidine => CMP. dUTP + Cytidine <=> dUDP + CMP (R02372). Catalysed by uridine kinase: udk.
2',3'-Cyclic UMP => 3'-UMP. 2',3'-Cyclic UMP + H2O <=> 3'-UMP (R03538, EC 3.1.4.16). Catalysed by 2',3'-cyclic-nucleotide 2'-phosphodiesterase: HFMG95NCA_2880.
2',3'-Cyclic CMP => 3'-CMP. 2',3'-Cyclic CMP + H2O <=> 3'-CMP (R03929, EC 3.1.4.16). Catalysed by 2',3'-cyclic-nucleotide 2'-phosphodiesterase: HFMG95NCA_2880.

Name of this pathway: Pyrimidine metabolism - Mycoplasmoides gallisepticum NC95_13295-2-2P
KEGG pathway mgs00240
Class: Metabolism > Nucleotide metabolism
